24_shewanella_putrefaciens_gca_003315425 (hariszaf/metabolic_toy_model): Streptomycin biosynthesis
Organism: an organism or community that the file does not name
5 reactions and 6 genes.
The model file names no subsystems; reactions are grouped by the subsystem or pathway that their identifiers have in BiGG, VMH, KEGG or MetaCyc, so a group may be only a fragment of its pathway.

1. dTTP:alpha-D-glucose-1-phosphate thymidylyltransferase (rxn01675_c0), EC 2.7.7.24
   Glucose-1-phosphate + TTP => PPi + dTDPglucose  (cytosol)
   Genes: ENSB:Lbt03jNQUbjxyah

2. dTDPglucose 4,6-hydro-lyase (rxn01997_c0), EC 4.2.1.46
   dTDPglucose => H2O + dTDP-4-oxo-6-deoxy-D-glucose  (cytosol)
   Genes: ENSB:ALrb2jE4mgMImqV

3. dTDP-4-dehydro-6-deoxy-D-glucose 3,5-epimerase (rxn02000_c0), EC 5.1.3.13
   dTDP-4-oxo-6-deoxy-D-glucose <=> dTDP-4-oxo-L-rhamnose  (cytosol)
   Genes: ENSB:Q8Hu1KPjEUhgGX5

4. dTDP-6-deoxy-L-mannose:NADP+ 4-oxidoreductase (rxn02003_c0), EC 1.1.1.133
   NADP + dTDP-rhamnose <=> NADPH + H+ + dTDP-4-oxo-L-rhamnose  (cytosol)
   Genes: ENSB:1UiZSjURcVf3ADg or ENSB:U2NoUfhgV-w9BXG

5. 1D-myo-Inositol 3-phosphate phosphohydrolase (rxn00883_c0), EC 3.1.3.25
   H2O + Inositol 3-phosphate => Phosphate + L-Inositol  (cytosol)
   Genes: ENSB:j1qH3Uc4mpiAJqq